One subsystem of H. lacustris strain haep (asaldivar93/haematococcus_lacustris), a genome-scale metabolic model of an organism or community that the file does not name: 3 reactions and 2 genes.

1. trans,trans,cis-geranylgeranyl diphosphate synthase, EC 2.5.1.-
   trans,trans-Farnesyl diphosphate + Isopentenyl diphosphate -> Diphosphate + trans,trans,cis-Geranylgeranyl diphosphate  (cytoplasm)
   Genes: KAL6765914.1

2. dehydrodolichol diphosphate synthase
   7 Isopentenyl diphosphate + trans,trans,cis-Geranylgeranyl diphosphate -> Dehydrodolichol diphosphate + 7 Diphosphate  (cytoplasm)
   Genes: KAL6750743.1

3. dehydrodolichol diphosphate saturase
   Dehydrodolichol diphosphate + H+ + Nicotinamide adenine dinucleotide - reduced -> Dolichyl diphosphate + Nicotinamide adenine dinucleotide  (cytoplasm)

Subsystem: G_Terpenoid backbone biosynthesis